One subsystem of AGORA2 Sarcina nov ERR2221381, a genome-scale metabolic model of Sarcina nov ERR2221381, version 2.01: 134 reactions and 162 genes (part 2 of 2).

- ATP [cytosol] + Glycylphenylalanine [extracellular space] + Water [cytosol] → ADP [cytosol] + Glycylphenylalanine [cytosol] + proton [cytosol] + hydrogenphosphate [cytosol]. Glycyl-L-phenylalanine transport via ABC system, encoded by (ERR2221381.contigs.RAST.CDS.3014 or ERR2221381.contigs.RAST.CDS.1213 or ERR2221381.contigs.RAST.CDS.1515) or (ERR2221381.contigs.RAST.CDS.1215 or ERR2221381.contigs.RAST.CDS.3012 or ERR2221381.contigs.RAST.CDS.1513) or (ERR2221381.contigs.RAST.CDS.3013 or ERR2221381.contigs.RAST.CDS.1514 or ERR2221381.contigs.RAST.CDS.1214) or (ERR2221381.contigs.RAST.CDS.1217 or ERR2221381.contigs.RAST.CDS.3015 or ERR2221381.contigs.RAST.CDS.461 or ERR2221381.contigs.RAST.CDS.1511 or ERR2221381.contigs.RAST.CDS.124 or ERR2221381.contigs.RAST.CDS.3196).
- ATP [cytosol] + Glycylproline [extracellular space] + Water [cytosol] → ADP [cytosol] + Glycylproline [cytosol] + proton [cytosol] + hydrogenphosphate [cytosol]. Glycyl-L-proline transport via ABC system, encoded by (ERR2221381.contigs.RAST.CDS.3014 or ERR2221381.contigs.RAST.CDS.1213 or ERR2221381.contigs.RAST.CDS.1515) or (ERR2221381.contigs.RAST.CDS.3012 or ERR2221381.contigs.RAST.CDS.1215 or ERR2221381.contigs.RAST.CDS.1513) or (ERR2221381.contigs.RAST.CDS.1214 or ERR2221381.contigs.RAST.CDS.1514 or ERR2221381.contigs.RAST.CDS.3013) or (ERR2221381.contigs.RAST.CDS.3015 or ERR2221381.contigs.RAST.CDS.1217 or ERR2221381.contigs.RAST.CDS.1511 or ERR2221381.contigs.RAST.CDS.461 or ERR2221381.contigs.RAST.CDS.3196 or ERR2221381.contigs.RAST.CDS.124).
- ATP [cytosol] + Glycyl-L-tyrosine [extracellular space] + Water [cytosol] → ADP [cytosol] + Glycyl-L-tyrosine [cytosol] + proton [cytosol] + hydrogenphosphate [cytosol]. Glycyl-L-tyrosine transport via ABC system, encoded by (ERR2221381.contigs.RAST.CDS.1515 or ERR2221381.contigs.RAST.CDS.1213 or ERR2221381.contigs.RAST.CDS.3014) or (ERR2221381.contigs.RAST.CDS.1215 or ERR2221381.contigs.RAST.CDS.3012 or ERR2221381.contigs.RAST.CDS.1513) or (ERR2221381.contigs.RAST.CDS.1214 or ERR2221381.contigs.RAST.CDS.1514 or ERR2221381.contigs.RAST.CDS.3013) or (ERR2221381.contigs.RAST.CDS.1511 or ERR2221381.contigs.RAST.CDS.461 or ERR2221381.contigs.RAST.CDS.3015 or ERR2221381.contigs.RAST.CDS.1217 or ERR2221381.contigs.RAST.CDS.3196 or ERR2221381.contigs.RAST.CDS.124).
- Water [extracellular space] ⇌ Water [cytosol]. H2O Transport via Diffusion, no gene assigned.
- Hydrogen [cytosol] ⇌ Hydrogen [extracellular space]. hydrogen transport, no gene assigned.
- ATP [cytosol] + Water [cytosol] + Protoheme [extracellular space] → ADP [cytosol] + proton [cytosol] + Protoheme [cytosol] + hydrogenphosphate [cytosol]. Heme transport via ABC system (EC 3.6.3.41), no gene assigned.
- ATP [cytosol] + Water [cytosol] + hexanesulfonate [extracellular space] → ADP [cytosol] + proton [cytosol] + hexanesulfonate [cytosol] + hydrogenphosphate [cytosol]. hexanesulfonate transport via ABC system, encoded by ERR2221381.contigs.RAST.CDS.2980 and unknown genes.
- ATP [cytosol] + Water [cytosol] + Hg2+ [cytosol] → ADP [cytosol] + proton [cytosol] + Hg2+ [extracellular space] + hydrogenphosphate [cytosol]. Mercury (Hg+2) ABC transporter, encoded by ERR2221381.contigs.RAST.CDS.2561 or ERR2221381.contigs.RAST.CDS.1675.
- proton [extracellular space] + L-histidine [extracellular space] ⇌ proton [cytosol] + L-histidine [cytosol]. L-histidine reversible transport via proton symport, no gene assigned.
- Hypoxanthine [extracellular space] ⇌ Hypoxanthine [cytosol]. Hypoxanthine Transport, encoded by ERR2221381.contigs.RAST.CDS.1025 or ERR2221381.contigs.RAST.CDS.1244 or ERR2221381.contigs.RAST.CDS.1748 or ERR2221381.contigs.RAST.CDS.2821.
- proton [extracellular space] + L-isoleucine [extracellular space] ⇌ proton [cytosol] + L-isoleucine [cytosol]. L-isoleucine reversible transport via proton symport, encoded by ERR2221381.contigs.RAST.CDS.454 or ERR2221381.contigs.RAST.CDS.2343 or ERR2221381.contigs.RAST.CDS.686.
- ATP [cytosol] + Water [cytosol] + Isethionic acid [extracellular space] → ADP [cytosol] + proton [cytosol] + Isethionic acid [cytosol] + hydrogenphosphate [cytosol]. isethionate transport via ABC system, encoded by unknown gene and ERR2221381.contigs.RAST.CDS.2980 and unknown gene.
- L-cysteate(1-) [extracellular space] + ATP [cytosol] + Water [cytosol] → L-cysteate(1-) [cytosol] + ADP [cytosol] + proton [cytosol] + hydrogenphosphate [cytosol]. L-cysteate transport via ABC system, encoded by unknown gene and ERR2221381.contigs.RAST.CDS.2980 and unknown gene.
- proton [extracellular space] + L-leucine [extracellular space] ⇌ proton [cytosol] + L-leucine [cytosol]. L-leucine reversible transport via proton symport, encoded by ERR2221381.contigs.RAST.CDS.454 or ERR2221381.contigs.RAST.CDS.686 or ERR2221381.contigs.RAST.CDS.2343.
- ATP [cytosol] + Water [cytosol] + Maltohexaose [extracellular space] → ADP [cytosol] + proton [cytosol] + Maltohexaose [cytosol] + hydrogenphosphate [cytosol]. maltohexaose transport via ABC system, encoded by (ERR2221381.contigs.RAST.CDS.2935 or ERR2221381.contigs.RAST.CDS.2390 or ERR2221381.contigs.RAST.CDS.793) or (ERR2221381.contigs.RAST.CDS.2934 or ERR2221381.contigs.RAST.CDS.2389 or ERR2221381.contigs.RAST.CDS.792) or ERR2221381.contigs.RAST.CDS.794.
- ATP [cytosol] + Water [cytosol] + maltotriose [extracellular space] → ADP [cytosol] + proton [cytosol] + maltotriose [cytosol] + hydrogenphosphate [cytosol]. Maltotriose transport via ABC system (EC 3.6.3), encoded by ERR2221381.contigs.RAST.CDS.794 and (ERR2221381.contigs.RAST.CDS.2934 or ERR2221381.contigs.RAST.CDS.2389 or ERR2221381.contigs.RAST.CDS.792) and (ERR2221381.contigs.RAST.CDS.793 or ERR2221381.contigs.RAST.CDS.2390 or ERR2221381.contigs.RAST.CDS.2935) and unknown gene.
- ATP [cytosol] + Water [cytosol] + Maltose [extracellular space] → ADP [cytosol] + proton [cytosol] + Maltose [cytosol] + hydrogenphosphate [cytosol]. maltose transport via ABC system (EC 3.6.3.19), encoded by (unknown gene and (ERR2221381.contigs.RAST.CDS.2423 or ERR2221381.contigs.RAST.CDS.2435) and (ERR2221381.contigs.RAST.CDS.2444 or ERR2221381.contigs.RAST.CDS.2424)) or ERR2221381.contigs.RAST.CDS.118 or ((ERR2221381.contigs.RAST.CDS.2934 or ERR2221381.contigs.RAST.CDS.2389 or ERR2221381.contigs.RAST.CDS.792) and (ERR2221381.contigs.RAST.CDS.2935 or ERR2221381.contigs.RAST.CDS.2390 or ERR2221381.contigs.RAST.CDS.793) and ERR2221381.contigs.RAST.CDS.794).
- Maltose [extracellular space] + Phosphoenolpyruvate [cytosol] → Maltose 6-phosphate [cytosol] + Pyruvate [cytosol]. maltose transport via PEP:Pyr PTS, encoded by unknown gene and (ERR2221381.contigs.RAST.CDS.477 or ERR2221381.contigs.RAST.CDS.2512 or ERR2221381.contigs.RAST.CDS.3082 or ERR2221381.contigs.RAST.CDS.2592 or ERR2221381.contigs.RAST.CDS.2306 or ERR2221381.contigs.RAST.CDS.3441 or ERR2221381.contigs.RAST.CDS.2650 or ERR2221381.contigs.RAST.CDS.2308) and ERR2221381.contigs.RAST.CDS.2709 and (ERR2221381.contigs.RAST.CDS.2650 or ERR2221381.contigs.RAST.CDS.2308 or ERR2221381.contigs.RAST.CDS.3441 or ERR2221381.contigs.RAST.CDS.2592 or ERR2221381.contigs.RAST.CDS.2306 or ERR2221381.contigs.RAST.CDS.3082 or ERR2221381.contigs.RAST.CDS.477 or ERR2221381.contigs.RAST.CDS.2512).
- ATP [cytosol] + Water [cytosol] + mannotriose (beta-1,4) [extracellular space] → ADP [cytosol] + proton [cytosol] + mannotriose (beta-1,4) [cytosol] + hydrogenphosphate [cytosol]. mannotriose transport via ABC transporter, no gene assigned.
- D-Mannose [extracellular space] + Phosphoenolpyruvate [cytosol] → D-Mannose 6-phosphate [cytosol] + Pyruvate [cytosol]. D-mannose transport via PEP:Pyr PTS, encoded by ERR2221381.contigs.RAST.CDS.2552 or (ERR2221381.contigs.RAST.CDS.272 and ERR2221381.contigs.RAST.CDS.2709 and (ERR2221381.contigs.RAST.CDS.1165 or ERR2221381.contigs.RAST.CDS.272) and unknown genes.
- ATP [cytosol] + Water [cytosol] + L-methionyl-L-alanine [extracellular space] → ADP [cytosol] + proton [cytosol] + L-methionyl-L-alanine [cytosol] + hydrogenphosphate [cytosol]. L-methionyl-L-alanine transport via ABC system, encoded by (ERR2221381.contigs.RAST.CDS.1213 or ERR2221381.contigs.RAST.CDS.3014 or ERR2221381.contigs.RAST.CDS.1515) or (ERR2221381.contigs.RAST.CDS.1513 or ERR2221381.contigs.RAST.CDS.3012 or ERR2221381.contigs.RAST.CDS.1215) or (ERR2221381.contigs.RAST.CDS.1214 or ERR2221381.contigs.RAST.CDS.1514 or ERR2221381.contigs.RAST.CDS.3013) or (ERR2221381.contigs.RAST.CDS.461 or ERR2221381.contigs.RAST.CDS.1511 or ERR2221381.contigs.RAST.CDS.1217 or ERR2221381.contigs.RAST.CDS.3015 or ERR2221381.contigs.RAST.CDS.3196 or ERR2221381.contigs.RAST.CDS.124).
- ATP [cytosol] + Water [cytosol] + D-Methionine [extracellular space] → ADP [cytosol] + proton [cytosol] + D-Methionine [cytosol] + hydrogenphosphate [cytosol]. D-methionine transport via ABC system, encoded by unknown gene and ERR2221381.contigs.RAST.CDS.786 and ERR2221381.contigs.RAST.CDS.787.
- ATP [cytosol] + Water [cytosol] + L-Methionine Sulfoxide [extracellular space] → ADP [cytosol] + proton [cytosol] + L-Methionine Sulfoxide [cytosol] + hydrogenphosphate [cytosol]. L-methionine S-oxide transport via ABC system, encoded by ERR2221381.contigs.RAST.CDS.787 and ERR2221381.contigs.RAST.CDS.786 and unknown gene.
- ATP [cytosol] + Water [cytosol] + L-methionine-R-sulfoxide [extracellular space] → ADP [cytosol] + proton [cytosol] + L-methionine-R-sulfoxide [cytosol] + hydrogenphosphate [cytosol]. L-methionine R-oxide transport via ABC system, encoded by ERR2221381.contigs.RAST.CDS.787 and ERR2221381.contigs.RAST.CDS.786 and unknown gene.
- ATP [cytosol] + Water [cytosol] + L-methionine [extracellular space] → ADP [cytosol] + proton [cytosol] + L-methionine [cytosol] + hydrogenphosphate [cytosol]. L-methionine transport via ABC system, encoded by unknown gene and ERR2221381.contigs.RAST.CDS.786 and ERR2221381.contigs.RAST.CDS.787.
- Menaquinone 7 [extracellular space] → Menaquinone 7 [cytosol]. Menaquinone secretion (menaquinone 7), no gene assigned.
- D-Mannitol [extracellular space] + Phosphoenolpyruvate [cytosol] → D-Mannitol 1-phosphate [cytosol] + Pyruvate [cytosol]. mannitol transport via PEP:Pyr PTS, encoded by ERR2221381.contigs.RAST.CDS.2709 and ERR2221381.contigs.RAST.CDS.2749 and (ERR2221381.contigs.RAST.CDS.2748 or ERR2221381.contigs.RAST.CDS.2747) and ERR2221381.contigs.RAST.CDS.2747 and unknown gene.
- proton [extracellular space] + Mn2+ [extracellular space] → proton [cytosol] + Mn2+ [cytosol]. manganese transport in via proton symport, no gene assigned.
- ATP [cytosol] + Water [cytosol] + 3-(n-Morpholino)Propanesulfonic Acid [extracellular space] → ADP [cytosol] + proton [cytosol] + 3-(n-Morpholino)Propanesulfonic Acid [cytosol] + hydrogenphosphate [cytosol]. MOPS transport via ABC system, encoded by unknown gene and ERR2221381.contigs.RAST.CDS.2980 and unknown gene.
- ATP [cytosol] + Water [cytosol] + methanesulfonate [extracellular space] → ADP [cytosol] + proton [cytosol] + methanesulfonate [cytosol] + hydrogenphosphate [cytosol]. methanesulfonate transport via ABC system (periplasm), encoded by unknown genes and ERR2221381.contigs.RAST.CDS.2980.
- proton [extracellular space] + Sodium [cytosol] ⇌ proton [cytosol] + Sodium [extracellular space]. Sodium Proton Antiporter (H:Na Is 1:1), encoded by ERR2221381.contigs.RAST.CDS.3207 or ERR2221381.contigs.RAST.CDS.1201 or (unknown gene and ERR2221381.contigs.RAST.CDS.1201).
- Ammonium [extracellular space] ⇌ Ammonium [cytosol]. Transport of Ammonium ion (EC 3.2.1.18), no gene assigned.
- NMN [extracellular space] → NMN [cytosol]. NMN permease, no gene assigned.
- proton [extracellular space] + Nitrite [extracellular space] ⇌ proton [cytosol] + Nitrite [cytosol]. nitrite transport in via proton symport, reversible, encoded by ERR2221381.contigs.RAST.CDS.1473.
- ATP [cytosol] + Water [cytosol] + Nitrate [extracellular space] → ADP [cytosol] + proton [cytosol] + Nitrate [cytosol] + hydrogenphosphate [cytosol]. nitrate transport via ABC system, encoded by ERR2221381.contigs.RAST.CDS.2978.
- O2 [extracellular space] → O2 [cytosol]. O2 transport in via diffusion, no gene assigned.
- ATP [cytosol] + Water [cytosol] + Lead [cytosol] → ADP [cytosol] + proton [cytosol] + Lead [extracellular space] + hydrogenphosphate [cytosol]. Lead (Pb+2) ABC transporter, encoded by ERR2221381.contigs.RAST.CDS.1675 or ERR2221381.contigs.RAST.CDS.2561.
- proton [extracellular space] + L-phenylalanine [extracellular space] ⇌ proton [cytosol] + L-phenylalanine [cytosol]. L-phenylalanine reversible transport via proton symport, no gene assigned.
- ATP [cytosol] + Water [cytosol] + hydrogenphosphate [extracellular space] → ADP [cytosol] + proton [cytosol] + 2 hydrogenphosphate [cytosol]. phosphate transport via ABC system (EC 3.6.3.27), encoded by ERR2221381.contigs.RAST.CDS.1739 and ERR2221381.contigs.RAST.CDS.1740 and ERR2221381.contigs.RAST.CDS.1737 and ERR2221381.contigs.RAST.CDS.1738.
- proton [extracellular space] + hydrogenphosphate [extracellular space] → proton [cytosol] + hydrogenphosphate [cytosol]. PIt6b irreversible, encoded by ERR2221381.contigs.RAST.CDS.3598.
- 3 Sodium [extracellular space] + hydrogenphosphate [extracellular space] → 3 Sodium [cytosol] + hydrogenphosphate [cytosol]. PIt7ir, encoded by ERR2221381.contigs.RAST.CDS.2698 or ERR2221381.contigs.RAST.CDS.1193.
- Sodium [extracellular space] + (R)-Pantothenate [extracellular space] → Sodium [cytosol] + (R)-Pantothenate [cytosol]. Pantothenate sodium symporter, no gene assigned.
- proton [cytosol] + Diphosphate [cytosol] → proton [extracellular space] + Diphosphate [extracellular space]. Diphosphate export via proton symport, encoded by ERR2221381.contigs.RAST.CDS.3598.
- ATP [cytosol] + Water [cytosol] + L-proline [extracellular space] → ADP [cytosol] + proton [cytosol] + hydrogenphosphate [cytosol] + L-proline [cytosol]. L-proline transport via ABC system, encoded by ERR2221381.contigs.RAST.CDS.2406.
- ATP [cytosol] + Water [cytosol] + Putrescine [extracellular space] → ADP [cytosol] + proton [cytosol] + hydrogenphosphate [cytosol] + Putrescine [cytosol]. Putrescine-ABC transport (EC 3.6.3.31), encoded by unknown genes and ERR2221381.contigs.RAST.CDS.3467 and ERR2221381.contigs.RAST.CDS.3468 and unknown gene and ERR2221381.contigs.RAST.CDS.3469 and (ERR2221381.contigs.RAST.CDS.3466 or ERR2221381.contigs.RAST.CDS.1494).
- proton [extracellular space] + Riboflavin [extracellular space] ⇌ proton [cytosol] + Riboflavin [cytosol]. riboflavin transport in via proton symport reversible, encoded by ERR2221381.contigs.RAST.CDS.1092.
- Phosphoenolpyruvate [cytosol] + Salicin [extracellular space] → Pyruvate [cytosol] + Salicin 6-phosphate [cytosol]. salicin transport via PEP:Pyr PTS, encoded by (ERR2221381.contigs.RAST.CDS.2579 or ERR2221381.contigs.RAST.CDS.3270 or ERR2221381.contigs.RAST.CDS.2350) and (ERR2221381.contigs.RAST.CDS.2350 or ERR2221381.contigs.RAST.CDS.3270 or ERR2221381.contigs.RAST.CDS.2579) and (ERR2221381.contigs.RAST.CDS.2350 or ERR2221381.contigs.RAST.CDS.3270 or ERR2221381.contigs.RAST.CDS.2579) and unknown gene and ERR2221381.contigs.RAST.CDS.2709.
- Phosphoenolpyruvate [cytosol] + D-glucitol [extracellular space] → Pyruvate [cytosol] + D-Sorbitol 6-phosphate [cytosol]. D sorbitol transport via PEPPyr PTS, encoded by unknown genes and ERR2221381.contigs.RAST.CDS.2709 and unknown gene.
- proton [extracellular space] + L-serine [extracellular space] ⇌ proton [cytosol] + L-serine [cytosol]. L-serine reversible transport via proton symport, no gene assigned.
- ATP [cytosol] + Water [cytosol] + Siroheme [extracellular space] → ADP [cytosol] + proton [cytosol] + hydrogenphosphate [cytosol] + Siroheme [cytosol]. Siroheme transport via ABC system, no gene assigned.
- proton [extracellular space] + sulfate [extracellular space] ⇌ proton [cytosol] + sulfate [cytosol]. sulfate transport in via proton symport, encoded by ERR2221381.contigs.RAST.CDS.3132.
- ATP [cytosol] + Water [cytosol] + Spermidine [extracellular space] → ADP [cytosol] + proton [cytosol] + hydrogenphosphate [cytosol] + Spermidine [cytosol]. spermidine transport via ABC system (EC 3.6.3.31), encoded by ERR2221381.contigs.RAST.CDS.3469 and (ERR2221381.contigs.RAST.CDS.3466 or ERR2221381.contigs.RAST.CDS.1494) and unknown genes and ERR2221381.contigs.RAST.CDS.3467 and unknown gene and ERR2221381.contigs.RAST.CDS.3468.
- ATP [cytosol] + Water [cytosol] + Stachyose [extracellular space] → ADP [cytosol] + proton [cytosol] + hydrogenphosphate [cytosol] + Stachyose [cytosol]. stachyose transport via ABC system (import), no gene assigned.
- proton [extracellular space] + Succinate [extracellular space] ⇌ proton [cytosol] + Succinate [cytosol]. succinate transport via proton symport, no gene assigned.
- Phosphoenolpyruvate [cytosol] + Sucrose [extracellular space] → Pyruvate [cytosol] + Sucrose 6-phosphate [cytosol]. sucrose transport via PEP:Pyr PTS (EC 2.7.1.69), encoded by ERR2221381.contigs.RAST.CDS.2709 and (ERR2221381.contigs.RAST.CDS.3591 or ERR2221381.contigs.RAST.CDS.2265 or ERR2221381.contigs.RAST.CDS.2201) and (ERR2221381.contigs.RAST.CDS.3591 or ERR2221381.contigs.RAST.CDS.2201 or ERR2221381.contigs.RAST.CDS.2265) and unknown gene.
- ATP [cytosol] + Water [cytosol] + sulfoacetate [extracellular space] → ADP [cytosol] + proton [cytosol] + hydrogenphosphate [cytosol] + sulfoacetate [cytosol]. sulfoacetate transport via ABC system, encoded by ERR2221381.contigs.RAST.CDS.2980 and unknown genes.
- ATP [cytosol] + Water [cytosol] + Taurine [extracellular space] → ADP [cytosol] + proton [cytosol] + hydrogenphosphate [cytosol] + Taurine [cytosol]. taurine transport via ABC system (EC 3.6.3.36), encoded by unknown genes and ERR2221381.contigs.RAST.CDS.2980) or ERR2221381.contigs.RAST.CDS.2978.
- proton [cytosol] + Thiamin [extracellular space] ⇌ proton [extracellular space] + Thiamin [cytosol]. Thiamine Transport in via Proton Antiport, encoded by ERR2221381.contigs.RAST.CDS.3204 or ERR2221381.contigs.RAST.CDS.1500.
- Phosphoenolpyruvate [cytosol] + Trehalose [extracellular space] → Pyruvate [cytosol] + alpha,alpha-Trehalose 6-phosphate [cytosol]. trehalose transport via PEP:Pyr PTS (EC 2.7.1.69), encoded by unknown gene and ERR2221381.contigs.RAST.CDS.723 and ERR2221381.contigs.RAST.CDS.2709 and ERR2221381.contigs.RAST.CDS.723.
- proton [extracellular space] + L-tryptophan [extracellular space] ⇌ proton [cytosol] + L-tryptophan [cytosol]. L-tryptophan reversible transport via proton symport, encoded by ERR2221381.contigs.RAST.CDS.1536.
- proton [extracellular space] + L-tyrosine [extracellular space] ⇌ proton [cytosol] + L-tyrosine [cytosol]. L-tyrosine reversible transport via proton symport, no gene assigned.
- proton [extracellular space] + uracil [extracellular space] → proton [cytosol] + uracil [cytosol]. uracil transport in via proton symport, encoded by (ERR2221381.contigs.RAST.CDS.1500 or ERR2221381.contigs.RAST.CDS.3204) or ERR2221381.contigs.RAST.CDS.1538.
- proton [extracellular space] + L-valine [extracellular space] ⇌ proton [cytosol] + L-valine [cytosol]. L-valine reversible transport via proton symport, encoded by ERR2221381.contigs.RAST.CDS.686 or ERR2221381.contigs.RAST.CDS.2343 or ERR2221381.contigs.RAST.CDS.454.
- proton [extracellular space] + Xanthine [extracellular space] → proton [cytosol] + Xanthine [cytosol]. xanthine transport in via proton symport, encoded by ERR2221381.contigs.RAST.CDS.1848 or ERR2221381.contigs.RAST.CDS.1847.
- ATP [cytosol] + Water [cytosol] + Zinc [extracellular space] → ADP [cytosol] + proton [cytosol] + hydrogenphosphate [cytosol] + Zinc [cytosol]. zinc transport via ABC system (EC 3.6.3.5), encoded by ERR2221381.contigs.RAST.CDS.1547 and ERR2221381.contigs.RAST.CDS.1546 and ERR2221381.contigs.RAST.CDS.1073.
- L-glutamate [extracellular space] + Sodium [extracellular space] → L-glutamate [cytosol] + Sodium [cytosol]. Major Facilitator (Mfs) Tcdb:2.A.18.6.3, encoded by (ERR2221381.contigs.RAST.CDS.1002 or ERR2221381.contigs.RAST.CDS.688) or ERR2221381.contigs.RAST.CDS.2508.
- L-arginine [extracellular space] + Ornithine [cytosol] ⇌ L-arginine [cytosol] + Ornithine [extracellular space]. Y+Lat2 Utilized Transport, encoded by ERR2221381.contigs.RAST.CDS.1551.
- Chloride [extracellular space] ⇌ Chloride [cytosol]. Major Facilitator(MFS) TCDB:2.A.1.14.6, encoded by ERR2221381.contigs.RAST.CDS.154 or ERR2221381.contigs.RAST.CDS.1163.
- ATP [cytosol] + Cu2+ [extracellular space] + Water [cytosol] → ADP [cytosol] + Cu2+ [cytosol] + proton [cytosol] + hydrogenphosphate [cytosol]. Copper transport via ABC system (EC 3.6.3.4), encoded by ERR2221381.contigs.RAST.CDS.2561 or ERR2221381.contigs.RAST.CDS.1675.
- ATP [cytosol] + Cu2+ [cytosol] + Water [cytosol] → ADP [cytosol] + Cu2+ [extracellular space] + proton [cytosol] + hydrogenphosphate [cytosol]. Copper export via ATPase (EC 3.6.3, 3.6.3.4), encoded by ERR2221381.contigs.RAST.CDS.2561 or ERR2221381.contigs.RAST.CDS.1675.
- ATP [cytosol] + Water [cytosol] + potassium [extracellular space] → ADP [cytosol] + proton [extracellular space] + potassium [cytosol] + hydrogenphosphate [cytosol]. H+/K+ Gastric/Non-Gastric P-ATPase And ABC ATPase (EC 3.6.3.10, 3.6.3.12), encoded by ERR2221381.contigs.RAST.CDS.2521 or ERR2221381.contigs.RAST.CDS.2522 or ERR2221381.contigs.RAST.CDS.2520.
- potassium [extracellular space] ⇌ potassium [cytosol]. potassium transport via uniport reversible (facilitated diffusion), no gene assigned.
- proton [extracellular space] + potassium [cytosol] → proton [cytosol] + potassium [extracellular space]. potassium proton antiporter irreversible, encoded by (ERR2221381.contigs.RAST.CDS.2881 or ERR2221381.contigs.RAST.CDS.3029) or ERR2221381.contigs.RAST.CDS.2336 or (ERR2221381.contigs.RAST.CDS.2335 or ERR2221381.contigs.RAST.CDS.3030 or ERR2221381.contigs.RAST.CDS.2882).
- ATP [cytosol] + Water [cytosol] + magnesium [extracellular space] → ADP [cytosol] + proton [cytosol] + magnesium [cytosol] + hydrogenphosphate [cytosol]. magnesium transport via ABC system (EC 3.6.3.2), no gene assigned.
- magnesium [cytosol] ⇌ magnesium [extracellular space]. magnesium transport in/out via permease (no H+), encoded by ERR2221381.contigs.RAST.CDS.2083.
- ATP [cytosol] + Water [cytosol] + D-ribose [cytosol] → ADP [cytosol] + proton [cytosol] + hydrogenphosphate [cytosol] + D-ribose [extracellular space]. D-ribose transport out via ABC system, encoded by ERR2221381.contigs.RAST.CDS.344 and ERR2221381.contigs.RAST.CDS.341 and ERR2221381.contigs.RAST.CDS.342 and ERR2221381.contigs.RAST.CDS.343.
- ATP [cytosol] + Water [cytosol] + D-ribose [extracellular space] → ADP [cytosol] + proton [cytosol] + hydrogenphosphate [cytosol] + D-ribose [cytosol]. D-ribose transport via ABC system (EC 3.6.3.17), encoded by ERR2221381.contigs.RAST.CDS.343 and ERR2221381.contigs.RAST.CDS.342 and ERR2221381.contigs.RAST.CDS.341 and ERR2221381.contigs.RAST.CDS.344.

Subsystem: Transport, extracellular